De Novo Triacylglycerol Biosynthesis TG(a-21:0/a-17:0/13:0) (PW164380)

Organism: Bos taurus
Category: Metabolic
Propagated by homology from PW039205

Reactions among these elements:
1. Dihydroxyacetone phosphate + NADH => Glycerol 3-phosphate + NAD; catalysed by Glycerol-3-phosphate dehydrogenase [NAD(+)], cytoplasmic (GPD1)
2. Anteisoheneicosanoyl-CoA + Glycerol 3-phosphate => Coenzyme A + LysoPA(a-21:0/0:0); catalysed by Glycerol-3-phosphate acyltransferase (GNPAT)
3. LysoPA(a-21:0/0:0) + Anteisoheptadecanoyl-CoA => Coenzyme A + PA(a-21:0/a-17:0); catalysed by 1-Acyl-sn-glycerol-3-phosphate acyltransferase (AGPAT1)
4. PA(a-21:0/a-17:0) + Water => DG(a-21:0/a-17:0/0:0) + Phosphate; catalysed by Phosphatidate phosphatase
5. DG(a-21:0/a-17:0/0:0) + Tridecanoyl-CoA => TG(a-21:0/a-17:0/13:0) + Coenzyme A; catalysed by Diacylglycerol O-acyltransferase

Proteins:
Glycerol-3-phosphate dehydrogenase [NAD(+)], cytoplasmic (GPD1, Q5EA88)

Metabolites:
Anteisoheneicosanoyl-CoA; Anteisoheptadecanoyl-CoA; Coenzyme A; DG(a-21:0/a-17:0/0:0); Dihydroxyacetone phosphate; Glycerol 3-phosphate; Hydrogen Ion; LysoPA(a-21:0/0:0); NAD; NADH; PA(a-21:0/a-17:0); Phosphate; TG(a-21:0/a-17:0/13:0); Tridecanoyl-CoA; Water

Description:
A triglyceride (TG, triacylglycerol, TAG, or triacylglyceride) is an ester derived from glycerol and three fatty acids. Triglycerides are the main constituents of body fat in humans and other animals, as well as vegetable fat. They are also present in the blood to enable the bidirectional transference of adipose fat and blood glucose from the liver, and are a major component of human skin oils. (Wikipedia) De novo biosynthesis of triglycerides is also known as the phosphatidic acid pathway, and it is mainly associated with the liver and adipose tissue. All membrane-localized enzymes are coloured dark green in the image. First, dihydroxyacetone phosphate (or glycerone phosphate) from glycolysis is used by the cytosolic enzyme glycerol-3-phosphate dehydrogenase [NAD(+)] to synthesize sn-glycerol 3-phosphate. Second, the mitochondrial outer membrane enzyme glycerol-3-phosphate acyltransferase esterifies an acyl-group to the sn-1 position of sn-glycerol 3-phosphate to form 1-acyl-sn-glycerol 3-phosphate (lysophosphatidic acid or LPA). The next three steps are localized to the endoplasmic reticulum membrane. The enzyme 1-acyl-sn-glycerol-3-phosphate acyltransferase converts LPA into phosphatidic acid (1,2-diacyl-sn-glycerol 3-phosphate) by esterifying an acyl-group to the sn-2 position of the glycerol backbone. Next, magnesium-dependent phosphatidate phosphatase catalyzes the conversion of phosphatidic acid into diacylglycerol. Last, the enzyme diacylglycerol O-acyltransferase synthesizes triacylglycerol from diacylglycerol and a fatty acyl-CoA.